AGORA2 Escherichia coli O111 H8 str CVM9574: Alanine and aspartate metabolism
Organism: Escherichia coli O111 H8 str CVM9574
10 reactions and 15 genes.

1. Alanine Racemase, EC 5.1.1.1
   L-alanine ⇌ D-alanine  (cytosol)
   Genes: 1165943.3.1116.peg or 1165943.3.1632.peg

2. D-alanine--D-alanine ligase (EC 6.3.2.4)
   2 D-alanine + ATP → ADP + D-Alanyl-D-alanine + H+ + phosphate  (cytosol)

3. D-Amino acid dehydrogenase, EC 1.4.99.1
   D-alanine + FAD + H2O → FADH2 + Ammonium + Pyruvate  (cytosol)
   Genes: BC92_RS18655

4. Argininosuccinate Lyase, EC 4.3.2.1
   N(omega)-(L-Arginino)succinate ⇌ L-arginine + Fumarate  (cytosol)
   Genes: 1165943.3.1673_25.peg or 1165943.3.3276_26.peg

5. Argininosuccinate Synthase, EC 6.3.4.5
   L-aspartate + ATP + L-citrulline → AMP + N(omega)-(L-Arginino)succinate + H+ + Diphosphate  (cytosol)
   Genes: 1165943.3.1482_23.peg

6. Asparagine Synthase (Glutamine-Hydrolysing), EC 6.3.5.4
   L-aspartate + ATP + L-glutamine + H2O → AMP + L-asparagine + L-glutamate + H+ + Diphosphate  (cytosol)
   Genes: 1165943.3.3797_11.peg

7. L-Asparagine Amidohydrolase / Cyanoamino Acid Metabolism / Nitrogen Metabolism Ec:3.5.1.1 Ec:3.5.1.38
   L-asparagine + H2O → L-aspartate + Ammonium  (cytosol)
   Genes: 1165943.3.13_15.peg or 1165943.3.3665_16.peg

8. asparagine synthetase, EC 6.3.1.1
   L-aspartate + ATP + Ammonium → AMP + L-asparagine + H+ + Diphosphate  (cytosol)
   Genes: 1165943.3.4234.peg

9. L-aspartase, EC 4.3.1.1
   L-aspartate → Fumarate + Ammonium  (cytosol)
   Genes: BC92_RS15775

10. Aspartate Transaminase, EC 2.6.1.1
   2-Oxoglutarate + L-aspartate ⇌ L-glutamate + Oxaloacetate  (cytosol)
   Genes: 1165943.3.1870.peg or 1165943.3.4568.peg or 1165943.3.4569.peg or 1165943.3.4771.peg

Genes: 1165943.3.1116.peg, 1165943.3.1632.peg, 1165943.3.1673_25.peg, 1165943.3.3276_26.peg, 1165943.3.1482_23.peg, 1165943.3.3797_11.peg, 1165943.3.4234.peg, BC92_RS15775, 1165943.3.1870.peg, 1165943.3.4568.peg, 1165943.3.4569.peg, 1165943.3.4771.peg, BC92_RS18655, 1165943.3.13_15.peg, 1165943.3.3665_16.peg